One subsystem of EMBL GEMs Collinsella aerofaciens ATCC 25986, a genome-scale metabolic model of Collinsella aerofaciens ATCC 25986: 24 reactions and 21 genes.
The model file names no subsystems; reactions are grouped by the subsystem or pathway that their identifiers have in BiGG, VMH, KEGG or MetaCyc, so a group may be only a fragment of its pathway.

1. Adenylosuccinate synthase, EC 6.3.4.4
   L-Aspartate + GTP + IMP => N6-(1,2-Dicarboxyethyl)-AMP + GDP + 2 H+ + Phosphate  (cytosol)
   Genes: GXM19_RS07940 [WP_006235826_1]

2. Adenylsuccinate lyase, EC 4.3.2.2
   N6-(1,2-Dicarboxyethyl)-AMP <=> AMP + Fumarate  (cytosol)
   Genes: purB [WP_006236205_1]

3. Adenylosuccinate lyase, EC 4.3.2.2
   (S)-2-[5-Amino-1-(5-phospho-D-ribosyl)imidazole-4-carboxamido]succinate <=> 5-Amino-1-(5-Phospho-D-ribosyl)imidazole-4-carboxamide + Fumarate  (cytosol)
   Genes: purB [WP_006236205_1]

4. Phosphoribosylaminoimidazolecarboxamide formyltransferase, EC 2.1.2.3
   10-Formyltetrahydrofolate + 5-Amino-1-(5-Phospho-D-ribosyl)imidazole-4-carboxamide <=> 5-Formamido-1-(5-phospho-D-ribosyl)imidazole-4-carboxamide + 5,6,7,8-Tetrahydrofolate  (cytosol)
   Genes: purH [WP_006235915_1]

5. IMP cyclohydrolase, EC 3.5.4.10
   H2O + IMP <=> 5-Formamido-1-(5-phospho-D-ribosyl)imidazole-4-carboxamide  (cytosol)
   Genes: purH [WP_006235915_1]

6. Phosphoribosylglycinamide formyltransferase, EC 2.1.2.2
   10-Formyltetrahydrofolate + N1-(5-Phospho-D-ribosyl)glycinamide <=> N2-Formyl-N1-(5-phospho-D-ribosyl)glycinamide + H+ + 5,6,7,8-Tetrahydrofolate  (cytosol)
   Genes: purN [WP_006235804_1]

7. Phosphoribosylformylglycinamidine synthase, EC 6.3.5.3
   ATP + N2-Formyl-N1-(5-phospho-D-ribosyl)glycinamide + L-Glutamine + H2O => ADP + 2-(Formamido)-N1-(5-phospho-D-ribosyl)acetamidine + L-Glutamate + H+ + Phosphate  (cytosol)
   Genes: GXM19_RS00065 [WP_006234448_1]

8. Phosphoribosylaminoimidazole synthase, EC 6.3.3.1
   ATP + 2-(Formamido)-N1-(5-phospho-D-ribosyl)acetamidine => ADP + 5-amino-1-(5-phospho-D-ribosyl)imidazole + 2 H+ + Phosphate  (cytosol)
   Genes: purM [WP_006235805_1]

9. Phosphoribosylaminoimidazole carboxylase, EC 6.3.4.18
   5-amino-1-(5-phospho-D-ribosyl)imidazole + ATP + Bicarbonate => 5-phosphoribosyl-5-carboxyaminoimidazole + ADP + H+ + Phosphate  (cytosol)
   Genes: larB [WP_006234781_1]

10. Phosphoribosylaminoimidazole carboxylase (mutase rxn), EC 5.4.99.18
   5-amino-1-(5-phospho-D-ribosyl)imidazole-4-carboxylate <=> 5-phosphoribosyl-5-carboxyaminoimidazole  (cytosol)
   Genes: larB [WP_006234781_1]

11. Aspartate carbamoyltransferase, EC 2.1.3.2
   L-Aspartate + Carbamoyl phosphate => N-Carbamoyl-L-aspartate + H+ + Phosphate  (cytosol)
   Genes: GXM19_RS03130 [WP_035138537_1]

12. Dihydroorotase, EC 3.5.2.3
   (S)-Dihydroorotate + H2O <=> N-Carbamoyl-L-aspartate + H+  (cytosol)
   Genes: GXM19_RS03125 [WP_006236125_1]

13. CTP synthase (glutamine), EC 6.3.4.2
   ATP + L-Glutamine + H2O + UTP => ADP + CTP + L-Glutamate + 2 H+ + Phosphate  (cytosol)
   Genes: GXM19_RS01040 [WP_006234274_1]

14. Dihydroorotic acid (menaquinone-8)
   (S)-Dihydroorotate + Menaquinone 8 => Menaquinol 8 + Orotate  (cytosol)
   Genes: GXM19_RS03120 [WP_006236127_1] and WP_022094721.1

15. Orotate phosphoribosyltransferase, EC 2.4.2.10
   Orotidine 5'-phosphate + Diphosphate <=> Orotate + 5-Phospho-alpha-D-ribose 1-diphosphate  (cytosol)
   Genes: pyrE [WP_006236284_1]

16. Glutamine phosphoribosyldiphosphate amidotransferase, EC 2.4.2.14
   L-Glutamine + H2O + 5-Phospho-alpha-D-ribose 1-diphosphate => L-Glutamate + Diphosphate + 5-Phospho-beta-D-ribosylamine  (cytosol)
   Genes: GXM19_RS08030 [WP_006235806_1]

17. Phosphoribosylglycinamide synthase, EC 6.3.4.13
   ATP + Glycine + 5-Phospho-beta-D-ribosylamine <=> ADP + N1-(5-Phospho-D-ribosyl)glycinamide + H+ + Phosphate  (cytosol)
   Genes: purD [WP_040359685_1]

18. Dihydoorotic acid dehydrogenase  irreversible, EC 1.3.99.11
   (S)-Dihydroorotate + O2 => Hydrogen peroxide + Orotate  (cytosol)
   Genes: GXM19_RS03120 [WP_006236127_1] and WP_022094721.1

19. IMP dehydrogenase, EC 1.1.1.205
   H2O + IMP + NAD+ => H+ + NADH + Xanthosine 5'-phosphate  (cytosol)
   Genes: GXM19_RS02030 [WP_006234046_1]

20. GMP synthase, EC 6.3.5.2
   ATP + Ammonium + Xanthosine 5'-phosphate => AMP + GMP + 2 H+ + Diphosphate  (cytosol)
   Genes: guaA [WP_006234667_1]

21. Guanylate kinase  GMPdATP, EC 2.7.4.8
   DATP + GMP <=> DADP + GDP  (cytosol)
   Genes: gmk [WP_006236131_1]

22. GMP synthase, EC 6.3.5.2
   ATP + L-Glutamine + H2O + Xanthosine 5'-phosphate => AMP + L-Glutamate + GMP + 2 H+ + Diphosphate  (cytosol)
   Genes: guaA [WP_006234667_1]

23. Orotidine-5'-phosphate decarboxylase, EC 4.1.1.23
   H+ + Orotidine 5'-phosphate => CO2 + UMP  (cytosol)
   Genes: pyrF [WP_006236129_1]

24. Phosphoribosylaminoimidazolesuccinocarboxamide synthase, EC 6.3.2.6
   5-amino-1-(5-phospho-D-ribosyl)imidazole-4-carboxylate + L-Aspartate + ATP => (S)-2-[5-Amino-1-(5-phospho-D-ribosyl)imidazole-4-carboxamido]succinate + ADP + H+ + Phosphate  (cytosol)
   Genes: GXM19_RS01735 [WP_006234108_1] or GXM19_RS07700 [WP_006236210_1]

Subsystem: Purine and Pyrimidine Biosynthesis